4 hydroxyphenylacetate catabolism in an organism or community that the file does not name
Subsystem of SRR9219900.asm1 (Gibbons-Lab/2021_microbiome_course_data), a genome-scale metabolic model of an organism or community that the file does not name. It holds 9 reactions and 6 genes.
The model file names no subsystems; reactions are grouped by the subsystem or pathway that their identifiers have in BiGG, VMH, KEGG or MetaCyc, so a group may be only a fragment of its pathway.

- 4 Hydroxyphenylacetic acid C8H8O3 + H+ + NADH + O2 => 3-4-Dihydroxyphenylacetate + H2O + NAD+ in the cytosol. 4 hydroxyphenylacetate 3 monooxygenase nadh (EC 1.14.14.9), encoded by k141_50_72. Rhea 16681, 16682; KEGG R02698; MetaNetX MNXR137947.
- 3-4-Dihydroxyphenylacetate + O2 => 2-Hydroxy-5-carboxymethylmuconate-Semialdehyde + H+ in the cytosol. 3 4 dihydroxyphenylacetate 2 3 dioxygenase (EC 1.13.11.15), no gene assigned. Rhea 15633, 15634; KEGG R03303; MetaNetX MNXR94835.
- 2-Hydroxy-5-carboxymethylmuconate-Semialdehyde + H2O + NAD+ => 5-Carboxymethyl-2-hydroxymuconate + 2 H+ + NADH in the cytosol. 4 carboxy 2 hydroxymuconate 6 semialdehyde dehydrogenase (EC 1.1.1.312, 1.2.1.60), encoded by k141_36_32 or k141_95_75. Rhea 15681, 15682; KEGG R04418; MetaNetX MNXR94997.
- 5-Carboxymethyl-2-hydroxymuconate => 5-Carboxy-2-oxohept-3-enedioate in the cytosol. 5 carboxymethyl 2 hydroxymuconate delta isomerase (EC 5.3.3.10), no gene assigned. KEGG R04379; MetaNetX MNXR142618.
- 5-Carboxy-2-oxohept-3-enedioate + H+ => 2-Hydroxyhepta-2-4-dienedioate + CO2 in the cytosol. 5 carboxy 2 oxohept 3 enedioate decarboxylation, encoded by k141_12_83. MetaNetX MNXR142617.
- 2-Hydroxyhepta-2-4-dienedioate + H2O => 4-Hydroxy-2-ketopimelate in the cytosol. 2hh24dd hydratase, encoded by k141_84_19. MetaNetX MNXR94799.
- 4-Hydroxy-2-ketopimelate => Pyruvate + Succinic semialdehyde in the cytosol. 4h2kpi Lyase (EC 4.1.2.52), encoded by k141_93_28. Rhea 25788, 25789; KEGG R01645; MetaNetX MNXR95000.
- 4-Hydroxyphenylacetate + H+ + NADH + O2 => 3-4-Dihydroxyphenylacetate + H2O + NAD+ in the cytosol. 4 hydroxyphenylacetate 3 monooxygenase nadh (EC 1.14.14.9), encoded by k141_50_72. MetaNetX MNXR95019.
- 3-4-Dihydroxyphenylacetate + O2 => 2-Hydroxy-5-carboxymethylmuconate-Semialdehyde + H+ in the cytosol. 3 4 dihydroxyphenylacetate 2 3 dioxygenase (EC 1.13.11.15), no gene assigned. Rhea 15633, 15634; KEGG R03303; MetaNetX MNXR94835.